# Lysine Biosynthesis (SMP0385388)

Organism: Silanimonas lenta DSM 16282
Category: Metabolite Pathway / Metabolic
Propagated by homology from SMP0000794

## Description
Lysine is biosynthesized from L-aspartic acid. L-Aspartic acid can be incorporated into the cell through various methods: C4 dicarboxylate/orotate:H+ symporter, glutamate/aspartate:H+ symporter GltP, dicarboxylate transporter, C4 dicarboxylate/C4 monocarboxylate transporter DauA, and glutamate/aspartate ABC transporter. L-Aspartic acid is phosphorylated by an ATP-driven aspartate kinase resulting in ADP and L-aspartyl-4-phosphate. L-Aspartyl-4-phosphate is then dehydrogenated through an NADPH-driven aspartate semialdehyde dehydrogenase resulting in a release of phosphate, NADP, and L-aspartic 4-semialdehyde (involved in methionine biosynthesis). L-Aspartic 4-semialdehyde interacts with a pyruvic acid through a 4-hydroxy-tetrahydrodipicolinate synthase resulting in a release of hydrogen ion, water, and (2S,4S)-4-hydroxy-2,3,4,5-tetrahydrodipicolinate. The latter compound is then reduced by an NADPH-driven 4-hydroxy-tetrahydrodipicolinate reductase resulting in a release of water, NADP, and (S)-2,3,4,5-tetrahydrodipicolinate, This compound interacts with succinyl-CoA and water through a tetrahydrodipicolinate succinylase resulting in a release of coenzyme A and N-succinyl-2-amino-6-ketopimelate. This compound interacts with L-glutamic acid through an N-succinyldiaminopimelate aminotransferase resulting in oxoglutaric acid and N-succinyl-L,L-2,6-diaminopimelate. The latter compound is then desuccinylated by reacting with water through an N-succinyl-L-diaminopimelate desuccinylase resulting in a succinic acid and L,L-diaminopimelate. This compound is then isomerized through a diaminopimelate epimerase resulting in a meso-diaminopimelate (involved in peptidoglycan biosynthesis I). This compound is then decarboxylated by a diaminopimelate decarboxylase resulting in a release of carbon dioxide and L-lysine. L-Lysine is then incorporated into the lysine degradation pathway. Lysine also regulates its own biosynthesis by repressing dihydrodipicolinate synthase and also by repressing lysine-sensitive aspartokinase 3. Diaminopielate is a precursor for lysine as well as other cell wall components. Synthesis of lysine starts by converting L-aspartic acid (L-aspartate) to L-Aspartyl-4-phosphate by aspartate kinase. L-Aspartyl-4-phosphate transforms to form L-aspartic 4-semialdehyde (L-aspartate semialdehyde) by aspartate semialdehyde dehydrogenase with NADPH. L-aspartic 4-semialdehyde can start the metabolic pathway of synthesis of methionine as well as synthesis of threonine. Aspartate kinase can be regulated by its end product: L-Lysine.